No description (dengxiao01/model_contorl): Amino acid metabolism: Lysine biosynthesis
Organism: Nitratidesulfovibrio vulgaris str. Hildenborough
3 reactions and 3 genes.
The model file names no subsystems; reactions are grouped by the subsystem or pathway that their identifiers have in BiGG, VMH, KEGG or MetaCyc, so a group may be only a fragment of its pathway.

1. mnxr113514, EC 4.3.3.7
   (2S,4S)-4-hydroxy-2,3,4,5-tetrahydrodipicolinate + H(+) + H2O ⇌ pyruvate + L-aspartate 4-semialdehyde  (generic compartment 1)
   Genes: dapA;DVU_1868
   Rhea 34171, 34172; KEGG R10147; MetaNetX MNXR113514

2. mnxr148597, EC 1.17.1.8
   (2S,4S)-4-hydroxy-2,3,4,5-tetrahydrodipicolinate + H(+) + NADPH ⇌ (S)-2,3,4,5-tetrahydrodipicolinate + NADP(+) + H2O  (generic compartment 1)
   Genes: dapB;DVU_1609
   Rhea 35331, 35332; KEGG R04199; MetaNetX MNXR148597

3. mnxr97144, EC 2.6.1.83
   H(+) + (S)-2,3,4,5-tetrahydrodipicolinate + L-glutamate + H2O ⇌ 2-oxoglutarate + (2S,6S)-2,6-diaminoheptanedioate  (generic compartment 1)
   Genes: dapL;DVU_1655
   Rhea 23988, 23989; KEGG R07613; MetaNetX MNXR97144

Genes: dapA;DVU_1868, dapB;DVU_1609, dapL;DVU_1655